One subsystem of AGORA2 Escherichia coli 99 0672, a genome-scale metabolic model of Escherichia coli 99 0672, version 2.01: 4 reactions and 7 genes.

1. Diphosphomevalonate Decarboxylase, Cytosol
   (R)-5-Diphosphomevalonate + ATP => ADP + CO2 + Isopentenyl diphosphate + phosphate  (cytosol)
   Genes: WP_000137640.1

2. Isopentenyl-Diphosphate D-Isomerase, EC 5.3.3.2
   Isopentenyl diphosphate <=> Dimethylallyl diphosphate  (cytosol)
   Genes: WP_001192814.1 or BD83_RS08210

3. (2E,6E)-farnesyl-diphosphate diphosphate-lyase(alpha-farnesene-forming)
   Farnesyl diphosphate <=> alpha-Farnesene + Diphosphate  (cytosol)
   Genes: WP_001297933.1 or BD83_RS10785

4. Mevalonate Kinase (ATP) Cytosol
   ATP + (R)-mevalonate => (R)-5-phosphonatomevalonate(3-) + ADP + H+  (cytosol)
   Genes: BD83_RS10640 or WP_001219315.1

Subsystem: Squalene and cholesterol synthesis